Phosphatidylethanolamine Biosynthesis PE(16:0/22:0) (SMP0071730, PW072746)

Organism: Arabidopsis thaliana
Category: Metabolite Pathway / Metabolic

Steps:
1. Hydrogen Ion + L-Serine => Ethanolamine + Carbon dioxide; catalyst: serine decarboxylase (EMB1075); EC 4.1.1.-
2. Ethanolamine + Adenosine triphosphate => Adenosine diphosphate + Hydrogen Ion + O-Phosphoethanolamine; catalyst: choline/ethanolamine kinase (CK1); EC 2.7.1.82
3. Cytidine triphosphate + O-Phosphoethanolamine => CDP-Ethanolamine + Pyrophosphate; catalyst: ethanolamine-phosphate cytidylyltransferase (PECT1); EC 2.7.7.14
4. NADH + Dihydroxyacetone phosphate + Hydrogen Ion <=> NAD + Glycerol 3-phosphate; catalyst: glycerol-3-phosphate dehydrogenase [NAD(+)] (GPDHC1); EC 1.1.1.8
5. Transport: Glycerol 3-phosphate [Cytosol] => Glycerol 3-phosphate [Endoplasmic Reticulum]
6. Palmityl-CoA + Glycerol 3-phosphate => Coenzyme A + LPA(16:0/0:0); catalyst: glycerol-3-phosphate acyltransferase 1 (GPAT1)
7. Docosanoyl-CoA + LPA(16:0/0:0) => Coenzyme A + PA(16:0/22:0); catalyst: 1-acyl-sn-glycerol-3-phosphate acyltransferase 2 (LPAT2)
8. Cytidine triphosphate + PA(16:0/22:0) => CDP-DG(16:0/22:0) + Pyrophosphate; catalyst: phosphatidate cytidylyltransferase 1 (CDS1)
9. CDP-DG(16:0/22:0) + L-Serine => Cytidine monophosphate + PS(16:0/22:0); catalyst: CDP-diacylglycerol--serine O-phosphatidyltransferase (PSS1)
10. PS(16:0/22:0) => Carbon dioxide + PE(16:0/22:0); catalyst: phosphatidylserine decarboxylase proenzyme 3 (PSD3)
11. Transport: PE(16:0/22:0) [Endoplasmic Reticulum] => PE(16:0/22:0) [Cytosol]
12. Water + PE(16:0/22:0) => DG(16:0/22:0/0:0) + O-Phosphoethanolamine; catalyst: non-specific phospholipase C4 (NPC4)
13. CDP-Ethanolamine + DG(16:0/22:0/0:0) => Cytidine monophosphate + PE(16:0/22:0); catalyst: choline/ethanolaminephosphotransferase 1 (AAPT1)
14. Water + PE(16:0/22:0) => Ethanolamine + PA(16:0/22:0); catalyst: phospholipase D alpha (PLDALPHA1)

Linked pathways:
Phosphatidylcholine Biosynthesis via O-Phosphoethanolamine; Glycolysis via Dihydroxyacetone phosphate

Proteins:
choline/ethanolamine kinase (CK1, Q9M9H6); serine decarboxylase (EMB1075, Q9MA74); phospholipase D alpha (PLDALPHA1, Q38882); phosphatidylserine decarboxylase proenzyme 3 (PSD3, A4GNA8); non-specific phospholipase C4 (NPC4, Q9SRQ7); choline/ethanolaminephosphotransferase 1 (AAPT1, O82567); ethanolamine-phosphate cytidylyltransferase (PECT1, Q9ZVI9); CDP-diacylglycerol--serine O-phosphatidyltransferase (PSS1, F4HXY7); 1-acyl-sn-glycerol-3-phosphate acyltransferase 2 (LPAT2, Q8LG50); phosphatidate cytidylyltransferase 1 (CDS1, O04928); glycerol-3-phosphate dehydrogenase [NAD(+)] (GPDHC1, O22216); glycerol-3-phosphate acyltransferase 1 (GPAT1, Q9SHJ5)

Metabolites:
Adenosine diphosphate; Adenosine triphosphate; CDP-DG(16:0/22:0); CDP-Ethanolamine; Carbon dioxide; Coenzyme A; Cytidine monophosphate; Cytidine triphosphate; DG(16:0/22:0/0:0); Dihydroxyacetone phosphate; Docosanoyl-CoA; Ethanolamine; Glycerol 3-phosphate; Hydrogen Ion; L-Serine; LPA(16:0/0:0); NAD; NADH; O-Phosphoethanolamine; PA(16:0/22:0); PE(16:0/22:0); PS(16:0/22:0); Palmityl-CoA; Pyrophosphate; Water

Description:
Phosphatidylethanolamines (PE) are a class of phospholipids that incorporate a phosphoric acid headgroup into a diacylglycerol backbone. They are the second most abundant phospholipid in eukaryotic cell membranes, and contrary to phosphatidylcholine, it is concentrated with phosphatidylserine in the cell membrane's inner leaflet. In Arabidopsis thaliana, there exist two phosphatidylethanolamine biosynthesis pathways. The first pathway consists of mainly enzymes localized to either the cytosol or the cell membrane. Cell membrane-localized enzymes in this pathway are not drawn as such for clarity. Instead, they are indicated with a dark green colour and appear to be free floating in the cytosol. This first pathway begins with serine decarboxylase catalyzing the biosynthesis of ethanolamine from serine. It requires pyridoxal 5'-phosphate as a cofactor. Next, choline/ethanolamine kinase, localized to the cell membrane, catalyzes the conversion of ethanolamine to phosphoethanolamine. Then ethanolamine-phosphate cytidylyltransferase, localized to the mitochondria outer membrane, catalyzes the conversion of phosphoethanolamine to CDP-ethanolamine. Last, choline/ethanolaminephosphotransferase, localized to the cell membrane, catalyzes phosphatidylethanolamine CDP-ethanolamine, respectively. The second pathway consists of mainly enzymes localized to the endoplasmic reticulum membrane (also depicted in dark green in the image. Beginning in the cytosol, glycerol-3-phosphate dehydrogenase [NAD(+)] catalyzes the interconversion of glycerone phosphate (from glycolysis) and glycerol 3-phosphate. After glycerol 3-phosphate enters the endoplasmic reticulum, glycerol-3-phosphate acyltransferase esterifies the acyl-group from acyl-CoA to the sn-1 position of glycerol-3-phosphate. Third, 1-acyl-sn-glycerol-3-phosphate acyltransferase 2 catalyzes the conversion of lysophosphatidic acid (LPA or 1-acyl-sn-glycerol 3-phosphate) into phosphatidic acid (PA or 1,2-diacyl-sn-glycerol 3-phosphate) by incorporating an acyl moiety at the 2nd position. Fourth, phosphatidate cytidylyltransferase catalyzes the conversion of a 1,2-diacyl-sn-glycerol 3-phosphate into a CDP-diacylglycerol. It requires a magnesium ion as a cofactor. Fifth, CDP-diacylglycerol--serine O-phosphatidyltransferase catalyzes the synthesis of phosphatidylserine from L-serine and a CDP-diacylglycerol. Last, phosphatidylserine decarboxylase catalyzes the formation of phosphatidylethanolamine from phosphatidylserine. It requires pyruvate as a cofactor.

References:
PMID 21554450, PMID 15772283, PMID 22791820, PMID 23995083, PMID 15147879, PMID 11130712, PMID 27862469, PMID 14593172